TCA Cycle in Bartonella bacilliformis KC583
Subsystem of Bartonella bacilliformis KC583 SEED model (ModelSEED/ProjectNotebooks), a genome-scale metabolic model of Bartonella bacilliformis KC583. It holds 13 reactions and 11 genes.

1. (S)-malate:NAD+ oxidoreductase, EC 1.1.1.37
   NAD + L-Malate <=> NADH + Oxaloacetate + H+  (cytosol)
   Genes: peg.998

2. Citrate oxaloacetate-lyase ((pro-3S)-CH2COO- -> acetyl-CoA), EC 2.3.3.1
   H2O + Acetyl-CoA + Oxaloacetate => CoA + H+ + Citrate  (cytosol)
   Genes: peg.283

3. citrate hydro-lyase, EC 4.2.1.3
   Citrate <=> Isocitrate  (cytosol)
   Genes: peg.68

4. Isocitrate:NADP+ oxidoreductase (decarboxylating), EC 1.1.1.42
   NADP + Isocitrate <=> NADPH + H+ + Oxalosuccinate  (cytosol)
   Genes: peg.765

5. Oxalosuccinate:NADP+ oxidoreductase (decarboxylating), EC 1.1.1.42
   H+ + Oxalosuccinate => CO2 + 2-Oxoglutarate  (cytosol)
   Genes: peg.765

6. 2-Oxoglutarate:Thiamin diphosphate 2-oxidoreductase(decarboxylating, EC 1.2.4.2
   2-Oxoglutarate + TPP + H+ => CO2 + 3-Carboxy-1-hydroxypropyl-ThPP  (cytosol)
   Genes: peg.1009

7. 3-Carboxy-1-hydroxypropyl-ThPP:lipoamde, EC 1.2.4.2
   Lipoamide + 3-Carboxy-1-hydroxypropyl-ThPP <=> TPP + S-Succinyldihydrolipoamide  (cytosol)
   Genes: peg.1009

8. succinyl-CoA:enzyme N6-(dihydrolipoyl)lysine S-succinyltransferase, EC 2.3.1.61
   Succinyl-CoA + Dihydrolipoamide <=> CoA + S-Succinyldihydrolipoamide  (cytosol)
   Genes: peg.1001

9. isocitrate hydro-lyase, EC 4.2.1.3
   Isocitrate <=> H2O + cis-Aconitate  (cytosol)
   Genes: peg.68

10. citrate hydro-lyase, EC 4.2.1.3
   Citrate <=> H2O + cis-Aconitate  (cytosol)
   Genes: peg.68

11. (S)-Malate hydro-lyase, EC 4.2.1.2
   L-Malate <=> H2O + Fumarate  (cytosol)
   Genes: peg.929

12. Succinate:CoA ligase (ADP-forming), EC 6.2.1.5
   ATP + CoA + Succinate <=> ADP + Phosphate + Succinyl-CoA  (cytosol)
   Genes: peg.1000 and peg.999

13. Dihydrolipoamide:NAD+ oxidoreductase, EC 1.8.1.4
   NAD + Dihydrolipoamide <=> NADH + H+ + Lipoamide  (cytosol)
   Genes: peg.1002 or peg.226